Bacteroides_stercoris (ChildrenGutMicrobialGEMs): Purine metabolism
Organism: Bacteroides stercoris
48 reactions.

1. Ribonucleotide reductase: ATP, EC 1.17.4.2
   ATP + trdrd => trdox + H2O + dATP  (cyrosol)

2. ATP:sulfate adenylyltransferase, EC 2.7.7.4
   H+ + ATP + Sulfate <=> PPi + APS  (cyrosol)

3. ATP:adenylylsulfate 3'-phosphotransferase, EC 2.7.1.25
   ATP + APS <=> ADP + 3-phosphoadenylylsulfate  (cyrosol)

4. ATP:GTP 3'-pyrophosphotransferase, EC 2.7.6.5
   ATP + GTP <=> AMP + Guanosine 5'-triphosphate,3'-diphosphate  (cyrosol)

5. Guanosine-3',5'-bis(diphosphate) 3'-pyrophosphohydrolase, EC 3.1.7.2
   H2O + Guanosine 3',5'-bis(diphosphate) => PPi + GDP  (cyrosol)

6. ATP:AMP phosphotransferase, EC 2.7.4.11
   ATP + dAMP <=> ADP + dADP  (cyrosol)

7. 2'-Deoxyadenosine 5'-monophosphate phosphohydrolase, EC 3.1.3.5
   H2O + dAMP => H+ + Phosphate + Deoxyadenosine  (cyrosol)

8. Deoxyadenosine:orthophosphate ribosyltransferase, EC 2.4.2.1
   H+ + Phosphate + Deoxyadenosine <=> deoxyribose-1-phosphate + Adenine  (cyrosol)

9. Adenosine:orthophosphate ribosyltransferase, EC 2.4.2.1
   H+ + Phosphate + Adenosine <=> Adenine + Ribose 1-phosphate  (cyrosol)

10. AMP phosphoribohydrolase, EC 3.2.2.4
   H2O + AMP <=> Adenine + ribose-5-phosphate  (cyrosol)

11. AMP:pyrophosphate phosphoribosyltransferase, EC 2.4.2.7
   Adenine + PRPP => PPi + AMP  (cyrosol)

12. Xanthosine:orthophosphate ribosyltransferase, EC 2.4.2.-
   H+ + Phosphate + Xanthosine <=> Ribose 1-phosphate + XAN  (cyrosol)

13. XMP:pyrophosphate phosphoribosyltransferase, EC 2.4.2.22
   XAN + PRPP => PPi + XMP  (cyrosol)

14. Xanthosine-5'-phosphate:L-glutamine amido-ligase (AMP-forming), EC 6.3.5.2
   ATP + H2O + L-Glutamine + XMP => PPi + H+ + L-Glutamate + AMP + GMP  (cyrosol)

15. ATP:(d)GMP phosphotransferase, EC 2.7.4.8
   ATP + GMP <=> ADP + GDP  (cyrosol)

16. Guanosine 5'-monophosphate phosphohydrolase, EC 3.1.3.5
   H2O + GMP => H+ + Phosphate + Guanosine  (cyrosol)

17. guanosine:orthophosphate ribosyltransferase, EC 2.4.2.1
   H+ + Phosphate + Guanosine <=> Guanine + Ribose 1-phosphate  (cyrosol)

18. Deoxyguanosine:orthophosphate ribosyltransferase, EC 2.4.2.1
   H+ + Phosphate + Deoxyguanosine <=> Guanine + deoxyribose-1-phosphate  (cyrosol)

19. GMP:pyrophosphate phosphoribosyltransferase, EC 2.4.2.22
   Guanine + PRPP => PPi + GMP  (cyrosol)

20. Deoxyinosine:orthophosphate ribosyltransferase, EC 2.4.2.1
   H+ + Phosphate + Deoxyinosine <=> deoxyribose-1-phosphate + HYXN  (cyrosol)

21. IMP:pyrophosphate phosphoribosyltransferase, EC 2.4.2.8
   PRPP + HYXN => PPi + IMP  (cyrosol)

22. IMP 1,2-hydrolase (decyclizing), EC 2.1.2.3
   H2O + IMP <=> FAICAR  (cyrosol)

23. 10-Formyltetrahydrofolate:5'-phosphoribosyl-5-amino-4-, EC 2.1.2.3
   10-Formyltetrahydrofolate + AICAR <=> Tetrahydrofolate + FAICAR  (cyrosol)

24. 10-Formyltetrahydrofolate:5'-phosphoribosylglycinamide, EC 2.1.2.2
   10-Formyltetrahydrofolate + GAR <=> H+ + Tetrahydrofolate + N-Formyl-GAR  (cyrosol)

25. 5'-Phosphoribosylformylglycinamide:L-glutamine amido-ligase, EC 6.3.5.3
   ATP + H2O + L-Glutamine + N-Formyl-GAR => H+ + ADP + Phosphate + 5'-Phosphoribosylformylglycinamidine + L-Glutamate  (cyrosol)

26. 2-(Formamido)-N1-(5-phosphoribosyl)acetamidine cyclo-ligase, EC 6.3.3.1
   ATP + 5'-Phosphoribosylformylglycinamidine <=> H+ + ADP + Phosphate + AIR  (cyrosol)

27. IMP:NAD+ oxidoreductase, EC 1.1.1.205
   H2O + NAD + IMP <=> H+ + NADH + XMP  (cyrosol)

28. Xanthosine 5'-phosphate phosphohydrolase, EC 3.1.3.5
   H2O + XMP => H+ + Phosphate + Xanthosine  (cyrosol)

29. IMP:L-aspartate ligase (GDP-forming), EC 6.3.4.4
   GTP + L-Aspartate + IMP => 2 H+ + GDP + Phosphate + Adenylosuccinate  (cyrosol)

30. N6-(1,2-Dicarboxyethyl)AMP AMP-lyase, EC 4.3.2.2
   Adenylosuccinate <=> Fumarate + AMP  (cyrosol)

31. 1-(5'-Phosphoribosyl)-5-amino-4-(N-succinocarboxamide)-imidazole, EC 4.3.2.2
   SAICAR <=> Fumarate + AICAR  (cyrosol)

32. Inosine 5'-monophosphate phosphohydrolase, EC 3.1.3.5
   H2O + IMP => H+ + Phosphate + Inosine  (cyrosol)

33. inosine:orthophosphate ribosyltransferase, EC 2.4.2.1
   H+ + Phosphate + Inosine <=> Ribose 1-phosphate + HYXN  (cyrosol)

34. 2',3'-Cyclic AMP 3'-nucleotidohydrolase, EC 3.1.4.16
   H2O + 2',3'-Cyclic AMP => 3'-AMP  (cyrosol)

35. 1-(5-Phosphoribosyl)-5-amino-4-carboxyimidazole:L-aspartate ligase, EC 6.3.2.6
   ATP + 5'-Phosphoribosyl-4-carboxy-5-aminoimidazole + L-Aspartate => 2 H+ + ADP + Phosphate + SAICAR  (cyrosol)

36. 2',3'-Cyclic GMP 3'-nucleotidohydrolase, EC 3.1.4.16
   H2O + 2',3'-Cyclic GMP => Gp  (cyrosol)

37. Ribonucleotide reductase: GTP, EC 1.17.4.2
   trdrd + GTP => trdox + H2O + dGTP  (cyrosol)

38. dGTP triphosphohydrolase, EC 3.1.5.1
   H2O + dGTP <=> H+ + Deoxyguanosine + Triphosphate  (cyrosol)

39. 5-Phosphoribosylamine:pyrophosphate phosphoribosyltransferase, EC 2.4.2.14
   H2O + L-Glutamine + PRPP => PPi + L-Glutamate + 5-Phosphoribosylamine  (cyrosol)

40. 5-Phospho-D-ribosylamine:glycine ligase (ADP-forming), EC 6.3.4.13
   Glycine + ATP + 5-Phosphoribosylamine => H+ + ADP + Phosphate + GAR  (cyrosol)

41. ATP:AMP phosphotransferase, EC 2.7.4.3
   ATP + AMP <=> 2 ADP  (cyrosol)

42. 1-(5-Phospho-D-ribosyl)-5-amino-4-imidazolecarboxylate carboxy-lyase, EC 4.1.1.21
   H+ + 5'-Phosphoribosyl-4-carboxy-5-aminoimidazole => CO2 + AIR  (cyrosol)

43. 2'-Deoxyguanosine 5'-monophosphate phosphohydrolase, EC 3.1.3.5
   H2O + dGMP => H+ + Phosphate + Deoxyguanosine  (cyrosol)

44. ATP:(d)GMP phosphotransferase, EC 2.7.4.12
   ATP + dGMP <=> ADP + dGDP  (cyrosol)

45. Adenosine 5'-monophosphate phosphohydrolase, EC 3.1.3.5
   H2O + AMP => H+ + Phosphate + Adenosine  (cyrosol)

46. ATP phosphohydrolase (protein-secreting), EC 3.6.1.-
   ATP + H2O => H+ + ADP + Phosphate  (cyrosol)
   Genes: unknown gene

47. rxn04457
   H+ + 5-Hydroxy-2-oxo-4-ureido-2,5-dihydro-1H-imidazole-5-carboxylate => CO2 + (R)-Allantoin  (cyrosol)
   Genes: unknown gene

48. rxn04456, EC 4.1.1.-
   H+ + 5-Hydroxy-2-oxo-4-ureido-2,5-dihydro-1H-imidazole-5-carboxylate => CO2 + Allantoin  (cyrosol)
   Genes: unknown gene